Reactions with no subsystem in an organism or community that the file does not name (part 14 of 16)
Subsystem of gmx (ericamanga/SoybeanSeedModel), a genome-scale metabolic model of an organism or community that the file does not name. It holds 2664 reactions and 6118 genes.

2183. uvaol dehydrogenase (RXN_13501_c)
   H+ + NADPH + oxygen + uvaol -> NADP+ + 2 H2O + ursolic aldehyde  (cytosol)
   Genes: GLYMA.05G170400 or GLYMA.05G166900 or GLYMA.08G026900 or GLYMA.08G243600 or GLYMA.05G220500 or GLYMA.08G128600

2184. ursolic aldehyde 28-monooxygenase (RXN_13502_c)
   H+ + NADPH + oxygen + ursolic aldehyde -> NADP+ + H2O + ursolate  (cytosol)
   Genes: GLYMA.05G170400 or GLYMA.05G166900 or GLYMA.08G026900 or GLYMA.08G243600 or GLYMA.05G220500 or GLYMA.08G128600

2185. RXN-13587 (RXN_13587_c)
   NADP+ + ecgonine methyl ester <-> 2 H+ + NADPH + methyl ecgonone  (cytosol)
   Genes: GLYMA.16G219500 or GLYMA.09G169700 or GLYMA.16G219600 or GLYMA.09G170000 or GLYMA.16G219400 or GLYMA.09G169900 or GLYMA.07G167700

2186. trans-delta;2-decenoyl-CoA hydratase (RXN_13616_c)
   H2O + trans-delta;2-decenoyl-CoA -> (S)-3-hydroxydecanoyl-CoA  (cytosol)

2187. (S)-3-hydroxydecanoyl-CoA dehydrogenase (RXN_12490_c)
   NAD + (S)-3-hydroxydecanoyl-CoA -> H+ + NADH + 3-oxodecanoyl-CoA  (cytosol)

2188. spinosyn tricyclic macrolactone synthase (RXN_13628_c)
   11-dehydro-15-oxo spinosyn macrolactone <-> spinosyn tricyclic macrolactone  (cytosol)
   Genes: GLYMA.04G170300 or GLYMA.06G193300

2189. 4-hydroxy-L-isoleucine dehydrogenase (RXN_13637_c)
   NAD + (2S,3R,4S)-4-hydroxy-L-isoleucine -> H+ + NADH + (2S,3R)-2-amino-3-methyl-4-ketopentanoate  (cytosol)
   Genes: GLYMA.01G147100

2190. RXN-13675 (RXN_13675_c)
   H2O + 4-hydroxy-2-nonenal-glutathione conjugate -> L-glutamate + 4-hydroxy-2-nonenal-[Cys-Gly] conjugate  (cytosol)

2191. 24,25-dihydrolanosterol 14-demethylase (RXN_13707_c)
   2 H+ + 3 NADPH + 3 oxygen + 24,25-dihydrolanosterol -> 3 NADP+ + 4 H2O + Formate + 4,4-dimethyl-5-alpha;-cholesta-8,14-dien-3-beta;-ol  (cytosol)

2192. RXN-13721 (RXN_13721_c)
   H2O + 3-hydroxy-isobutanoyl-CoA -> H+ + CoA + 3-hydroxy-isobutyrate  (cytosol)
   Genes: GLYMA.16G209300 or GLYMA.08G040000 or GLYMA.05G232600 or GLYMA.03G117300 or GLYMA.18G109900 or GLYMA.08G307800 or GLYMA.14G102600 or GLYMA.17G222800 or GLYMA.16G080900

2193. 4-hydroxy-tetrahydrodipicolinate reductase (RXN_14014_c)
   H+ + NADPH + (2S,4S)-4-hydroxy-2,3,4,5-tetrahydrodipicolinate -> NADP+ + H2O + (S)-2,3,4,5-tetrahydrodipicolinate  (cytosol)
   Genes: GLYMA.20G155600 or GLYMA.08G268200 or GLYMA.10G238800 or GLYMA.07G060300 or GLYMA.16G028900

2194. RXN-4821 (RXN_4821_c)
   H+ + H2O + (S)-2,3,4,5-tetrahydrodipicolinate <-> L-alpha;-amino-epsilon;-keto-pimelate  (cytosol)

2195. RXN-14026 (RXN_14026_c)
   H2O + CMP -> phosphate + cytidine  (cytosol)
   Genes: GLYMA.10G195000

2196. CYTIDEAM2-RXN (CYTIDEAM2_RXN_c)
   H+ + H2O + cytidine -> ammonium + uridine  (cytosol)
   Genes: GLYMA.07G129300 or GLYMA.08G029000 or GLYMA.04G154700 or GLYMA.05G222300

2197. CYTIDINEKIN-RXN (CYTIDINEKIN_RXN_c)
   GTP + cytidine -> H+ + GDP + CMP  (cytosol)

2198. CYTIKIN-RXN (CYTIKIN_RXN_c)
   ATP + cytidine -> H+ + ADP + CMP  (cytosol)

2199. RXN-14047 (RXN_14047_c)
   citrate -> D-threo-isocitrate  (cytosol)
   Genes: GLYMA.03G135100 or GLYMA.20G036700 or GLYMA.19G065100 or GLYMA.01G216100 or GLYMA.11G080600 or GLYMA.12G098900 or GLYMA.06G305700 or GLYMA.12G193800 or GLYMA.13G308700 or GLYMA.01G162800 or GLYMA.14G105300 or GLYMA.12G171900 or GLYMA.11G165500 or GLYMA.01G053900

2200. RXN-14073 (RXN_14073_c)
   H2O + glycerophosphoglycerol -> H+ + sn-glycerol 3-phosphate + Glycerol  (cytosol)

2201. pinocembrin 2-hydroxylase (RXN_14083_c)
   H+ + NADPH + oxygen + (2S)-pinocembrin -> NADP+ + H2O + 2,5,7-trihydroxyflavanone  (cytosol)

2202. 2-hydroxypinocembrin tautomerase (RXN_14084_c)
   H+ + 2,5,7-trihydroxyflavanone <-> 2,5,7-trihydroxyflavanone dibenzoylmethane tautomer  (cytosol)

2203. beta;-L-arabinofuranosidase (RXN_14089_c)
   H2O + beta;-L-arabinofuranosyl-(1rarr;2)-beta;-L-arabinofuranose -> 2 beta;-L-arabinofuranose  (cytosol)
   Genes: GLYMA.15G033000 or GLYMA.11G131600

2204. RXN-14093 (RXN_14093_c)
   ATP + 2'-deoxycytidine -> H+ + ADP + dCMP  (cytosol)

2205. RXN-14140 (RXN_14140_c)
   H2O + GTP -> H+ + diphosphate + GMP  (cytosol)

2206. RXN-14166 (RXN_14166_c)
   (E)-2,4-dihydroxycinnamate <-> (Z)-2,4-dihydroxycinnamate  (cytosol)

2207. hexanoyl-CoA synthetase (RXN_14172_c)
   CoA + ATP + hexanoate -> diphosphate + AMP + hexanoyl-CoA  (cytosol)

2208. RXN-14188 (RXN_14188_c)
   H2O + 5-hydroxy-CTP -> H+ + diphosphate + 5-hydroxy-CMP  (cytosol)

2209. RXN-14201 (RXN_14201_c)
   2 H2O + GTP -> 2 H+ + 2 phosphate + GMP  (cytosol)

2210. RXN-14228 (RXN_14228_c)
   ATP + dIDP -> ADP + dITP  (cytosol)

2211. RXN0-1602 (RXN0_1602_c)
   H2O + dITP -> H+ + diphosphate + dIMP  (cytosol)

2212. baicalein peroxidase (RXN_14240_c)
   hydrogen peroxide + baicalein -> 2 H2O + 6,7-dehydrobaicalein  (cytosol)
   Genes: GLYMA.06G137900 or GLYMA.02G008900 or GLYMA.09G284700 or GLYMA.12G211900 or GLYMA.10G009600 or GLYMA.10G009400 or GLYMA.18G021800 or GLYMA.20G001400

2213. (S)-3-hydroxyoctanoyl-CoA dehydrogenase (RXN_14275_c)
   NAD + (S)-3-hydroxyoctanoyl-CoA -> H+ + NADH + 3-oxooctanoyl-CoA  (cytosol)

2214. RXN-14396 (RXN_14396_c)
   hydroxymethylbilane -> H2O + uroporphyrinogen-I  (cytosol)

2215. delphinidin 3-(6"-malonyl)glucoside-3',5'-diglucoside-6"'-p-coumaroyltransferase (RXN_14496_c)
   1-O-(4-coumaroyl)-beta;-D-glucose + ternatin C5 -> beta;-D-glucose + ternatin C3  (cytosol)
   Genes: GLYMA.06G181700 or GLYMA.03G070300 or GLYMA.15G090300 or GLYMA.13G221900 or GLYMA.06G047400 or GLYMA.05G085800

2216. RXN-14505 (RXN_14505_c)
   H2O + L-threonine 3-O-phosphate -> phosphate + L-Threonine  (cytosol)
   Genes: GLYMA.13G060200 or GLYMA.19G026600

2217. RXN-15122 (RXN_15122_c)
   L-Threonine -> H+ + H2O + (2Z)-2-aminobut-2-enoate  (cytosol)

2218. low-specificity L-threonine aldolase (THREONINE_ALDOLASE_RXN_c)
   L-Threonine -> Acetaldehyde + Glycine  (cytosol)
   Genes: GLYMA.03G250800 or GLYMA.20G223200 or GLYMA.10G166000

2219. RXN-14536 (RXN_14536_c)
   NADP+ + (S)-2-chloropropanoate -> H+ + NADPH + 2-chloroacrylate  (cytosol)
   Genes: GLYMA.13G245400

2220. RXN-1461 (RXN_1461_v)
   H2O + sucrose -> beta;-D-fructofuranose + alpha;-D-glucose  (vacuole)
   Genes: GLYMA.08G143500 or GLYMA.05G185500 or GLYMA.20G095200 or GLYMA.03G230400 or GLYMA.07G236000 or GLYMA.10G145600 or GLYMA.19G227300 or GLYMA.17G037400 or GLYMA.09G088100 or GLYMA.04G005700

2221. RXN-14754 (RXN_14754_c)
   H+ + NADPH + oxygen + (S)-sakuranetin -> NADP+ + H2O + carthamidin-7-methyl ether  (cytosol)
   Genes: GLYMA.13G068800 or GLYMA.19G014800 or GLYMA.04G035400 or GLYMA.04G035500 or GLYMA.13G285300 or GLYMA.19G014600 or GLYMA.19G014700 or GLYMA.19G015300 or GLYMA.19G015200 or GLYMA.06G035200 or GLYMA.06G035300 or GLYMA.13G068500 or GLYMA.06G035400 or GLYMA.19G015000 or GLYMA.01G135200 or GLYMA.15G203500 or GLYMA.02G078800 or GLYMA.04G035300

2222. RXN-14760 (RXN_14760_NADP_c)
   NADP+ + UDP-N-acetyl-beta;-L-pneumosamine -> H+ + NADPH + UDP-2-acetamido-2,6-dideoxy-beta;-L-lyxo-4-hexulose  (cytosol)
   Genes: GLYMA.19G122400

2223. RXN-14760 (RXN_14760_NAD_c)
   NAD + UDP-N-acetyl-beta;-L-pneumosamine -> H+ + NADH + UDP-2-acetamido-2,6-dideoxy-beta;-L-lyxo-4-hexulose  (cytosol)
   Genes: GLYMA.19G122400

2224. ecdysone-phosphate phosphatase (RXN_14766_c)
   H2O + ecdysone 22-phosphate -> phosphate + ecdysone  (cytosol)
   Genes: GLYMA.08G339000

2225. RXN-14767 (RXN_14767_NADP_c)
   NADP+ + UDP-N-acetyl-alpha;-D-quinovosamine -> H+ + NADPH + UDP-2-acetamido-2,6-dideoxy-alpha;-D-xylo-hex4-ulose  (cytosol)
   Genes: GLYMA.12G036900

2226. RXN-14767 (RXN_14767_NAD_c)
   NAD + UDP-N-acetyl-alpha;-D-quinovosamine -> H+ + NADH + UDP-2-acetamido-2,6-dideoxy-alpha;-D-xylo-hex4-ulose  (cytosol)
   Genes: GLYMA.12G036900

2227. RXN-14816 (RXN_14816_c)
   alpha;-D-galactose 6-phosphate <-> beta;-D-galactose 6-phosphate  (cytosol)
   Genes: GLYMA.01G173300 or GLYMA.19G252700 or GLYMA.01G223900 or GLYMA.19G003300 or GLYMA.07G003000 or GLYMA.08G223600 or GLYMA.19G057200 or GLYMA.15G163600 or GLYMA.03G255100 or GLYMA.09G057300 or GLYMA.17G061300 or GLYMA.13G098500 or GLYMA.11G069800 or GLYMA.11G019200 or GLYMA.18G157000

2228. RXN-14879 (RXN_14879_c)
   (S)-coclaurine + an unknown oxygen source -> 6-O-methylnorlaudanosoline  (cytosol)

2229. RXN-14904 (RXN_14904_c)
   alpha;-D-ribofuranose <-> beta;-D-ribofuranose  (cytosol)

2230. RXN0-5305 (RXN0_5305_c)
   beta;-D-ribofuranose <-> aldehydo-D-ribose  (cytosol)

2231. RXN-14912 (RXN_14912_c)
   H2O + 1-18:1-2-16:0-monogalactosyldiacylglycerol -> H+ + oleate + sn-1-lyso-2-16:0-monogalactosyldiacylglycerol  (cytosol)
   Genes: GLYMA.19G215200 or GLYMA.02G013700 or GLYMA.03G256900 or GLYMA.19G255100 or GLYMA.03G218400 or GLYMA.10G014400 or GLYMA.07G056800

2232. RXN-14921 (RXN_14921_c)
   delta;-tocotrienol -> 2-methyl-6-geranylgeranyl-1,4-benzoquinol  (cytosol)
   Genes: GLYMA.04G082300 or GLYMA.06G084100 or GLYMA.04G082500

2233. RXN-14922 (RXN_14922_c)
   gamma;-tocotrienol -> 2,3-dimethyl-6-geranylgeranyl-1,4-benzoquinol  (cytosol)
   Genes: GLYMA.04G082300 or GLYMA.06G084100 or GLYMA.04G082500

2234. RXN-14978 (RXN_14978_c)
   H+ + NADPH + oxygen + protopanaxadiol -> NADP+ + H2O + protopanaxatriol  (cytosol)
   Genes: GLYMA.08G274500

2235. RXN-14994 (RXN_14994_NADP_c)
   NADP+ + UDP-N-acetyl-beta;-L-pneumosamine -> H+ + NADPH + UDP-2-acetamido-2,6-dideoxy-beta;-L-arabino-hexul-4-ose  (cytosol)
   Genes: GLYMA.19G122400

2236. RXN-14759 (RXN_14759_c)
   UDP-2-acetamido-2,6-dideoxy-beta;-L-arabino-hexul-4-ose -> UDP-2-acetamido-2,6-dideoxy-beta;-L-lyxo-4-hexulose  (cytosol)
   Genes: GLYMA.19G122400

2237. RXN-14994 (RXN_14994_NAD_c)
   NAD + UDP-N-acetyl-beta;-L-pneumosamine -> H+ + NADH + UDP-2-acetamido-2,6-dideoxy-beta;-L-arabino-hexul-4-ose  (cytosol)
   Genes: GLYMA.19G122400

2238. RXN-14995 (RXN_14995_c)
   H2O + 5-phospho-alpha;-D-ribose 1,2-cyclic phosphate -> H+ + D-ribofuranose 2,5-bisphosphate  (cytosol)
   Genes: GLYMA.17G217500 or GLYMA.08G073700 or GLYMA.17G217400 or GLYMA.05G118600

2239. RXN-14996 (RXN_14996_c)
   H2O + D-ribofuranose 2,5-bisphosphate -> phosphate + D-ribofuranose 5-phosphate  (cytosol)
   Genes: GLYMA.17G217500 or GLYMA.08G073700 or GLYMA.17G217400 or GLYMA.05G118600

2240. RXN-15029 (RXN_15029_NADP_c)
   H+ + NADPH + oxygen + aurachin C -> NADP+ + H2O + aurachin C epoxide  (cytosol)
   Genes: GLYMA.11G037100 or GLYMA.01G205700 or GLYMA.17G206700 or GLYMA.10G282200

2241. RXN-15029 (RXN_15029_NAD_c)
   H+ + NADH + oxygen + aurachin C -> NAD + H2O + aurachin C epoxide  (cytosol)
   Genes: GLYMA.11G037100 or GLYMA.01G205700 or GLYMA.17G206700 or GLYMA.10G282200

2242. acylglycerone phosphate reductase (RXN_15046_c)
   H+ + NADPH + 1-oleoyl-2-lyso-glycerone phosphate -> NADP+ + 1-oleyl-2-lyso-phosphatidate  (cytosol)
   Genes: GLYMA.05G108500 or GLYMA.11G237300

2243. RXN-15125 (RXN_15125_c)
   L-Serine -> H+ + H2O + 2-aminoprop-2-enoate  (cytosol)
   Genes: GLYMA.08G013500 or GLYMA.05G206600

2244. 3-oxo-palmitate decarboxylase (RXN_15283_c)
   H+ + 3-oxo-palmitate -> CO2 + 2-pentadecanone  (cytosol)
   Genes: GLYMA.07G117900 or GLYMA.07G118000 or GLYMA.11G059500 or GLYMA.01G182700 or GLYMA.11G059400 or GLYMA.01G181300

2245. RXN-15297 (RXN_15297_c)
   ATP + 6-deoxy-6-sulfo-D-fructose -> H+ + ADP + 6-deoxy-6-sulfo-D-fructose 1-phosphate  (cytosol)
   Genes: GLYMA.03G169300 or GLYMA.19G170600 or GLYMA.13G128400

2246. RXN-15325 (RXN_15325_c)
   2 H+ + 2 NADPH + 2 oxygen + miltiradiene -> 2 NADP+ + 3 H2O + ferruginol  (cytosol)
   Genes: GLYMA.18G222800

2247. cyanidin 3,7-diglucoside acyltransferase (RXN_15372_c)
   1-O-4-hydroxybenzoyl-beta;-D-glucose + cyanidin 3,7-di-O-beta;-D-glucoside -> beta;-D-glucose + cyanidin 3-O-glucoside-7-O-(6-O-(p-hydroxybenzoyl)-glucoside)  (cytosol)
   Genes: GLYMA.20G043400 or GLYMA.13G075200

2248. cyanidin 3-glucoside 7-O-(6-O-(p-hydroxybenzoyl)-glucoside glucosyltransferase (RXN_15373_c)
   1-O-4-hydroxybenzoyl-beta;-D-glucose + cyanidin 3-O-glucoside-7-O-(6-O-(p-hydroxybenzoyl)-glucoside) -> H+ + 4-hydroxybenzoate + cyanidin 3-O-glucoside-7-O-(6-O-(4-O-(glucosyl)-oxybenzoyl)-glucoside)  (cytosol)

2249. cyanidin 3-O-glucoside-7-O-(6-O-(4-O-(glucosyl)-oxybenzoyl)-glucoside) acyltransferase (RXN_15374_c)
   1-O-4-hydroxybenzoyl-beta;-D-glucose + cyanidin 3-O-glucoside-7-O-(6-O-(4-O-(glucosyl)-oxybenzoyl)-glucoside) -> beta;-D-glucose + cyanidin 3-O-glucoside-7-O-(6-O-(4-O-(6-O-(p-hydroxybenzoyl)-glucosyl)-oxybenzoyl)-glucoside)  (cytosol)
   Genes: GLYMA.20G043400 or GLYMA.13G075200

2250. 3beta;-hydroxy-12,15-cassadiene-11-one monooxygenase (RXN_15433_c)
   H+ + NADPH + oxygen + 3beta;-hydroxy-12,15-cassadiene-11-one -> NADP+ + H2O + 2beta;,3beta;-dihydroxy-12,15-cassadiene-11-one  (cytosol)
   Genes: GLYMA.20G053900

2251. ent-cassa-12,15-diene hydroxylase (RXN_15444_c)
   H+ + NADPH + oxygen + ent-cassa-12,15-diene -> NADP+ + H2O + 3alpha;-hydroxy-ent-cassadiene  (cytosol)

2252. 1,3,7-trimethyl-5-hydroxyisourate hydrolase (RXN_15455_c)
   H2O + 1,3,7-trimethyl-5-hydroxyisourate -> H+ + 3,6,8-trimethyl-2-oxo-4-hydroxy-4-carboxy-5-ureidoimidazoline  (cytosol)

2253. ent-cassadiene 2-hydroxylase (RXN_15462_c)
   H+ + NADPH + oxygen + ent-cassa-12,15-diene -> NADP+ + H2O + 2alpha;-hydroxy-ent-cassadiene  (cytosol)
   Genes: GLYMA.20G053900

2254. linuron hydrolase (RXN_15526_c)
   H2O + linuron -> CO2 + 3,4-dichloroaniline + N,O-dimethylhydroxylamine  (cytosol)
   Genes: GLYMA.13G197200 or GLYMA.15G235400

2255. RXN-15651 (RXN_15651_c)
   2-oxoglutaramate -> 2-hydroxy-5-oxoproline  (cytosol)

2256. starch phosphorylase (RXN_1826_c)
   phosphate + STARCH -> alpha;-D-glucose 1-phosphate  (cytosol)

2257. RXN-2222 (RXN_2222_c)
   oxygen + 3-methylsulfinylpropyl-glucosinolate -> H+ + methanesulfonate + 2-propenyl-glucosinolate  (cytosol)

2258. RXN-2962 (RXN_2962_NADP_c)
   NADP+ + S-hydroxymethylglutathione -> H+ + NADPH + S-formylglutathione  (cytosol)
   Genes: GLYMA.19G170100 or GLYMA.10G041000 or GLYMA.13G127900 or GLYMA.03G168700

2259. RXN-2962 (RXN_2962_NAD_c)
   NAD + S-hydroxymethylglutathione -> H+ + NADH + S-formylglutathione  (cytosol)
   Genes: GLYMA.19G170100 or GLYMA.10G041000 or GLYMA.13G127900 or GLYMA.03G168700

2260. RXN-4310 (RXN_4310_c)
   H2O + trans-zeatin riboside triphosphate -> 2 H+ + phosphate + trans-zeatin riboside diphosphate  (cytosol)

2261. RXN-4312 (RXN_4312_c)
   H2O + trans-zeatin riboside diphosphate -> H+ + phosphate + trans-zeatin riboside monophosphate  (cytosol)

2262. RXN-4314 (RXN_4314_c)
   H2O + trans-zeatin riboside monophosphate -> D-ribofuranose 5-phosphate + trans-zeatin  (cytosol)
   Genes: GLYMA.14G099500 or GLYMA.10G089000 or GLYMA.04G052600 or GLYMA.12G076700 or GLYMA.16G109500 or GLYMA.17G227200 or GLYMA.03G200800 or GLYMA.13G140900 or GLYMA.19G182100 or GLYMA.13G324700 or GLYMA.02G198300 or GLYMA.10G078500 or GLYMA.19G198400 or GLYMA.11G145100 or GLYMA.09G229100 or GLYMA.06G025200 or GLYMA.14G097200 or GLYMA.14G218100 or GLYMA.04G025100 or GLYMA.10G053800 or GLYMA.12G174900 or GLYMA.17G257200 or GLYMA.03G181300 or GLYMA.06G053000

2263. RXN-4661 (RXN_4661_c)
   H+ + H2O + FAD + trans-zeatin -> adenine + FADH2 + 3-methyl-4-trans-hydroxy-2-butenal  (cytosol)
   Genes: GLYMA.15G170300 or GLYMA.13G104600 or GLYMA.09G063700 or GLYMA.09G063900 or GLYMA.17G054600 or GLYMA.09G063500 or GLYMA.17G054500 or GLYMA.13G104700

2264. RXN-4542 (RXN_4542_c)
   H2O + cis-zeatin riboside monophosphate -> phosphate + cis-zeatin riboside  (cytosol)

2265. RXN-4541 (RXN_4541_c)
   H2O + cis-zeatin riboside -> D-ribofuranose + cis-zeatin  (cytosol)

2266. RXN-4662 (RXN_4662_c)
   H+ + H2O + FAD + cis-zeatin -> adenine + FADH2 + 3-methyl-4-cis-hydroxy-2-butenal  (cytosol)
   Genes: GLYMA.03G133300 or GLYMA.19G135100

2267. RXN-4605 (RXN_4605_c)
   phenylacetothiohydroximate + UDP-D-glucose -> UDP + benzyl-desulfoglucosinolate  (cytosol)
   Genes: GLYMA.02G029900 or GLYMA.01G036000

2268. RXN-4641 (RXN_4641_c)
   H+ + H2O + FAD + isopentenyl adenosine -> 3-methyl-2-butenal + adenosine + FADH2  (cytosol)
   Genes: GLYMA.03G133300 or GLYMA.19G135100

2269. RXN-4681 (RXN_4681_c)
   H+ + H2O + FAD + trans-zeatin riboside -> adenosine + FADH2 + 3-methyl-4-trans-hydroxy-2-butenal  (cytosol)
   Genes: GLYMA.03G133300 or GLYMA.19G135100

2270. 5-epiaristolochene 1-hydroxylase (RXN_4801_c)
   H+ + NADPH + oxygen + (+)-5-epi-aristolochene -> NADP+ + H2O + 3-deoxy-capsidiol  (cytosol)
   Genes: GLYMA.18G080100

2271. 3-deoxycapsidiol 3-hydroxylase (RXN_4803_c)
   H+ + NADPH + oxygen + 3-deoxy-capsidiol -> NADP+ + H2O + capsidiol  (cytosol)
   Genes: GLYMA.18G080100

2272. 5-epi-aristolochene 3-hydroxylase (RXN_4802_c)
   H+ + NADPH + oxygen + (+)-5-epi-aristolochene -> NADP+ + H2O + 1-deoxy-capsidiol  (cytosol)
   Genes: GLYMA.18G080100

2273. 1-deoxycapsidiol 1-hydroxylase (RXN_4804_c)
   H+ + NADPH + oxygen + 1-deoxy-capsidiol -> NADP+ + H2O + capsidiol  (cytosol)
   Genes: GLYMA.18G080100

2274. (-)-vetispiradiene monooxygenase (RXN_4842_c)
   H+ + NADPH + oxygen + (-)-vetispiradiene -> NADP+ + H2O + solavetivol  (cytosol)
   Genes: GLYMA.10G114600 or GLYMA.17G125200 or GLYMA.10G115900 or GLYMA.11G062600 or GLYMA.11G062500 or GLYMA.01G179400 or GLYMA.02G298600 or GLYMA.14G015100 or GLYMA.10G114700 or GLYMA.01G179700 or GLYMA.15G050300 or GLYMA.02G156000 or GLYMA.10G115400 or GLYMA.01G179500 or GLYMA.01G179600 or GLYMA.07G267000 or GLYMA.08G109900 or GLYMA.10G116000 or GLYMA.20G006700 or GLYMA.04G189700 or GLYMA.11G062800 or GLYMA.02G156100 or GLYMA.10G116200 or GLYMA.10G115200 or GLYMA.02G298700 or GLYMA.07G267100 or GLYMA.01G217000 or GLYMA.11G062700 or GLYMA.08G182100 or GLYMA.17G007200 or GLYMA.02G235300 or GLYMA.10G115500 or GLYMA.10G115300 or GLYMA.02G298800 or GLYMA.10G115700

2275. solavetivol monooxygenase (RXN_11907_c)
   H+ + NADPH + oxygen + solavetivol -> NADP+ + 2 H2O + solavetivone  (cytosol)
   Genes: GLYMA.10G114600 or GLYMA.17G125200 or GLYMA.10G115900 or GLYMA.11G062600 or GLYMA.11G062500 or GLYMA.01G179400 or GLYMA.02G298600 or GLYMA.14G015100 or GLYMA.10G114700 or GLYMA.01G179700 or GLYMA.15G050300 or GLYMA.02G156000 or GLYMA.10G115400 or GLYMA.01G179500 or GLYMA.01G179600 or GLYMA.07G267000 or GLYMA.08G109900 or GLYMA.10G116000 or GLYMA.20G006700 or GLYMA.04G189700 or GLYMA.11G062800 or GLYMA.02G156100 or GLYMA.10G116200 or GLYMA.10G115200 or GLYMA.02G298700 or GLYMA.07G267100 or GLYMA.01G217000 or GLYMA.11G062700 or GLYMA.08G182100 or GLYMA.17G007200 or GLYMA.02G235300 or GLYMA.10G115500 or GLYMA.10G115300 or GLYMA.02G298800 or GLYMA.10G115700

2276. valine N-monooxygenase (RXN_5063_c)
   NADPH + oxygen + L-Valine -> NADP+ + H2O + N-hydroxy-L-valine  (cytosol)
   Genes: GLYMA.18G052200 or GLYMA.20G065100 or GLYMA.11G197800 or GLYMA.11G197400 or GLYMA.13G051600 or GLYMA.11G197300 or GLYMA.20G065000

2277. N-hydroxy-L-valine N-monooxygenase (RXN_5064_c)
   H+ + NADPH + oxygen + N-hydroxy-L-valine -> NADP+ + H2O + N,N-dihydroxy-L-valine  (cytosol)
   Genes: GLYMA.18G052200 or GLYMA.20G065100 or GLYMA.11G197800 or GLYMA.11G197400 or GLYMA.13G051600 or GLYMA.11G197300 or GLYMA.20G065000

2278. N,N-dihydroxy-L-valine carboxy-lyase (RXN_5065_c)
   H+ + N,N-dihydroxy-L-valine -> CO2 + H2O + (E)-2-methylpropanal-oxime  (cytosol)
   Genes: GLYMA.20G065100 or GLYMA.18G052200 or GLYMA.13G051600 or GLYMA.11G197400 or GLYMA.11G197800 or GLYMA.20G065000 or GLYMA.11G197300

2279. RXN-5164 (RXN_5164_c)
   NADP+ + (+)-isomenthone -> H+ + NADPH + (+)-pulegone  (cytosol)
   Genes: GLYMA.08G235500 or GLYMA.20G101300 or GLYMA.07G211500

2280. RXN-5641 (RXN_5641_c)
   H+ + L-Serine -> CO2 + ethanolamine  (cytosol)
   Genes: GLYMA.20G165900 or GLYMA.15G050600 or GLYMA.03G071300 or GLYMA.10G227600 or GLYMA.10G226200 or GLYMA.18G290500 or GLYMA.20G166000 or GLYMA.08G076400 or GLYMA.10G226100 or GLYMA.08G181700

2281. RXN-5682 (RXN_5682_p)
   NADP + L-arogenate -> NADPH + CARBON-DIOXIDE_p + L-Tyrosine  (plastid)
   Genes: GLYMA.13G095900 or GLYMA.18G023100 or GLYMA.11G233900 or GLYMA.13G055500 or GLYMA.17G122300 or GLYMA.05G014000 or GLYMA.14G125400 or GLYMA.14G055300

2282. NADP phosphatase (RXN_5822_c)
   NADP+ + H2O -> NAD + phosphate  (cytosol)

2283. RXN-6383 (RXN_6383_m)
   H2O + acryloyl-CoA -> 3-hydroxypropanoyl-CoA  (mitochondrion)

2284. RXN-6384 (RXN_6384_m)
   H2O + 3-hydroxypropanoyl-CoA -> H+ + CoA + 3-HYDROXY-PROPIONATE_m  (mitochondrion)

2285. 3-HYDROXYPROPIONATE-DEHYDROGENASE-RXN (3_HYDROXYPROPIONATE_DEHYDROGENASE_RXN_m)
   NAD+ + 3-HYDROXY-PROPIONATE_m -> H+ + NADH + malonate semialdehyde  (mitochondrion)

2286. RXN-11213 (MALONATE_S_ALD_DH_m)
   NAD+ + CoA + H2O + malonate semialdehyde -> H+ + NADH + acetyl-CoA + hydrogen carbonate  (mitochondrion)

2287. RXN-6562 (RXN_6562_c)
   H2O + 2-oxosuccinamate -> Oxaloacetate + ammonium  (cytosol)

2288. p-cymene methyl hydroxylase (RXN_661_c)
   H+ + NADH + oxygen + p-cymene -> NAD + H2O + p-cumic alcohol  (cytosol)
   Genes: GLYMA.20G123700

2289. RXN_6903_p
   NADPH + H+ + succinate semialdehyde -> NADP + 4-hydroxybutanoate  (plastid)

2290. RXN-7002 (RXN_7002_c)
   H+ + dihydrolipoate + ribose-1-arsenate -> D-ribofuranose + arsenite + (R)-lipoate  (cytosol)
   Genes: GLYMA.19G185200

2291. lipoate adenylyl transferase (RXN_8654_c)
   H+ + ATP + (R)-lipoate -> diphosphate + lipoyl-adenylate  (cytosol)
   Genes: GLYMA.09G236600

2292. RXN-715 (RXN_715_c)
   H+ + NADPH + oxygen + 6-oxocampestanol -> NADP+ + H2O + cathasterone  (cytosol)
   Genes: GLYMA.02G057500 or GLYMA.16G068100 or GLYMA.01G120600 or GLYMA.01G175500 or GLYMA.11G067700

2293. RXN-720 (RXN_720_c)
   H+ + NADPH + oxygen + castasterone -> NADP+ + H2O + brassinolide  (cytosol)
   Genes: GLYMA.13G052900 or GLYMA.19G033900 or GLYMA.08G250000 or GLYMA.18G272300

2294. RXNQT-4397 (RXNQT_4397_c)
   UDP-alpha;-D-glucose + brassinolide -> H+ + UDP + brassinolide-23-O-glucoside  (cytosol)
   Genes: GLYMA.19G187400 or GLYMA.18G274400 or GLYMA.03G187200 or GLYMA.19G187700 or GLYMA.10G062600 or GLYMA.19G187000 or GLYMA.03G187400 or GLYMA.19G187500 or GLYMA.19G187100 or GLYMA.10G062300 or GLYMA.16G073900

2295. RXN-7224 (RXN_7224_c)
   H+ + NADPH + 2'-hydroxygenistein -> NADP+ + dalbergioidin  (cytosol)

2296. RXN-7488 (RXN_7488_c)
   CoA + ATP + 3-hydroxybenzoate -> 3-hydroxybenzoyl-CoA + diphosphate + AMP  (cytosol)

2297. RXN-7573 (RXN_7573_c)
   2 H+ + NADH + oxygen + 6-hydroxynicotinate -> NAD + CO2 + H2O + 2,5-dihydroxypyridine  (cytosol)
   Genes: GLYMA.14G127200

2298. RXN-7703 (RXN_7703_c)
   NADPH + H2O -> NADH + phosphate  (cytosol)

2299. RXN-7733 (RXN_7733_c)
   H2 + methanophenazine -> dihydromethanophenazine  (cytosol)
   Genes: GLYMA.18G155400 or GLYMA.08G367600

2300. RXN-7738 (RXN_7738_c)
   H2O + chlorophyll a -> H+ + phytol + chlorophyllide a  (cytosol)
   Genes: GLYMA.07G097000 or GLYMA.10G003200 or GLYMA.09G181000

2301. RXN-13398 (RXN_13398_c)
   3 H+ + 2 NADPH + 2 oxygen + chlorophyllide a -> 2 NADP+ + 3 H2O + chlorophyllide b  (cytosol)
   Genes: GLYMA.15G215900 or GLYMA.04G249400 or GLYMA.06G113500 or GLYMA.13G078400 or GLYMA.14G150600

2302. RXN-5286 (RXN_5286_c)
   NADP+ + chlorophyllide a -> H+ + NADPH + divinylchlorophyllide a  (cytosol)
   Genes: GLYMA.13G215400 or GLYMA.15G097700 or GLYMA.08G226600 or GLYMA.07G000500 or GLYMA.04G001500

2303. RXN-7739 (RXN_7739_c)
   3 H+ + chlorophyllide a -> pheophorbide a + Mg+2_c  (cytosol)

2304. 3.1.1.82-RXN (3_1_1_82_RXN_c)
   H2O + pheophorbide a -> CO2 + methanol + pyropheophorbide a  (cytosol)
   Genes: GLYMA.04G256900 or GLYMA.06G324600

2305. RXN-13938 (RXN_13938_c)
   H2O + pheophorbide a -> methanol + C-132-carboxypyropheophorbide a  (cytosol)

2306. RXN-13939 (RXN_13939_c)
   C-132-carboxypyropheophorbide a -> CO2 + pyropheophorbide a  (cytosol)
   Genes: GLYMA.06G324600 or GLYMA.04G256900

2307. RXN-773 (RXN_773_c)
   H+ + NADPH + oxygen + campestanol -> NADP+ + H2O + 6-deoxocathasterone  (cytosol)
   Genes: GLYMA.02G057500 or GLYMA.16G068100 or GLYMA.11G067700 or GLYMA.01G175500 or GLYMA.01G120600

2308. RXN-11052 (RXN_11052_c)
   H+ + NADPH + oxygen + 6-deoxocathasterone -> NADP+ + H2O + 6-deoxotyphasterol  (cytosol)
   Genes: GLYMA.04G030100 or GLYMA.02G051600 or GLYMA.08G193900 or GLYMA.07G010700 or GLYMA.02G104000 or GLYMA.01G170000 or GLYMA.02G104100 or GLYMA.11G073300

2309. RXN-7878 (RXN_7878_c)
   H+ + NADPH + oxygen + cholestanol -> NADP+ + H2O + (22alpha;)-hydroxy-cholestanol  (cytosol)
   Genes: GLYMA.02G057500 or GLYMA.16G068100 or GLYMA.11G067700 or GLYMA.01G175500 or GLYMA.01G120600

2310. RXN-7891 (RXN_7891_c)
   oxygen + 9-cis-violaxanthin -> 5,6-epoxy-3-hydroxy-9-apo-beta;-caroten-9-one + 5,6-epoxy-3-hydroxy-12'-apo-beta;-caroten-12'-al  (cytosol)
   Genes: GLYMA.13G202200 or GLYMA.12G236700

2311. RXN-7897 (RXN_7897_c)
   oxygen + 8'-apo-beta;-carotenal -> beta;-ionone + 4,9,13-trimethyltetradeca-2,4,6,8,10,12-hexaene-1,14-dial  (cytosol)
   Genes: GLYMA.13G202200 or GLYMA.12G236700

2312. RXN-7931 (RXN_7931_c)
   3-cis-dodecenoyl-CoA <-> 2-trans-dodecenoyl-CoA  (cytosol)
   Genes: GLYMA.17G027700 or GLYMA.07G246300 or GLYMA.17G027600 or GLYMA.19G089400 or GLYMA.09G191700 or GLYMA.12G104900 or GLYMA.07G085200 or GLYMA.07G246400

2313. RXN-7968 (RXN_7968_NADP_c)
   H+ + NADPH + 3-dehydroshikimate -> NADP+ + shikimate  (cytosol)

2314. RXN-7968 (RXN_7968_NAD_c)
   H+ + NADH + 3-dehydroshikimate -> NAD + shikimate  (cytosol)

2315. RXN-7974 (RXN_7974_c)
   oxygen + 9-cis-violaxanthin -> 2-cis,4-trans-xanthoxin + (3S,5R,6S)-5,6-epoxy-3-hydroxy-5,6-dihydro-12'-apo-beta;-caroten-12'-al  (cytosol)
   Genes: GLYMA.01G154900 or GLYMA.06G085100 or GLYMA.06G085000 or GLYMA.08G096200 or GLYMA.04G083600 or GLYMA.04G083500 or GLYMA.05G140900 or GLYMA.08G176300 or GLYMA.15G250100 or GLYMA.08G255400

2316. RXN-8038 (RXN_8038_c)
   all-trans neurosporene <-> beta;-zeacarotene  (cytosol)
   Genes: GLYMA.03G128900 or GLYMA.19G131400

2317. RXN-8040 (RXN_8040_c)
   all-trans neurosporene -> alpha;-zeacarotene  (cytosol)
   Genes: GLYMA.15G172200 or GLYMA.09G066200

2318. RXN-8042 (RXN_8042_c)
   prolycopene <-> all-trans-lycopene  (cytosol)
   Genes: GLYMA.10G086700 or GLYMA.02G188200 or GLYMA.07G273600 or GLYMA.17G001300

2319. RXN-12394 (RXN_12394_c)
   2 oxygen + all-trans-lycopene -> 4,9-dimethyldodeca-2,4,6,8,10-pentaene-1,12-dial + 2 pseudoionone  (cytosol)
   Genes: GLYMA.13G202200

2320. RXN-12395 (RXN_12395_c)
   2 oxygen + all-trans-lycopene -> geranial + pseudoionone + 4,9,13-trimethyltetradeca-2,4,6,8,10,12-hexaene-1,14-dial  (cytosol)
   Genes: GLYMA.13G202200

2321. RXN-12396 (RXN_12396_c)
   2 oxygen + all-trans-lycopene -> pseudoionone + 4,8,13-trimethylhexadeca-heptaenedial + sulcatone  (cytosol)
   Genes: GLYMA.13G202200

2322. RXN-8236 (RXN_8236_c)
   2 oxygen + all-trans-lycopene -> 2 sulcatone + bixin aldehyde  (cytosol)

2323. lycopene epsilon;-cyclase (RXN1F_147_c)
   all-trans-lycopene -> delta;-carotene  (cytosol)
   Genes: GLYMA.15G172200 or GLYMA.09G066200

2324. lycopene epsilon;-cyclase (RXN_8028_c)
   delta;-carotene -> epsilon;-carotene  (cytosol)
   Genes: GLYMA.15G172200 or GLYMA.09G066200

2325. RXN1F-148 (RXN1F_148_c)
   delta;-carotene <-> alpha;-carotene  (cytosol)

2326. RXN-5961 (RXN_5961_c)
   H+ + NADPH + oxygen + alpha;-carotene -> NADP+ + H2O + zeinoxanthin  (cytosol)
   Genes: GLYMA.18G239900 or GLYMA.09G252800 or GLYMA.11G016200 or GLYMA.01G226500

2327. zeinoxanthin epsilon;-monooxygenase (RXN_5962_c)
   H+ + NADPH + oxygen + zeinoxanthin -> NADP+ + H2O + lutein  (cytosol)
   Genes: GLYMA.13G147500 or GLYMA.10G062900

2328. RXN-7884 (RXN_7884_c)
   2 oxygen + lutein -> 4,9-dimethyldodeca-2,4,6,8,10-pentaene-1,12-dial + 3-hydroxy-9-apo-delta;-caroten-9-one + 3-hydroxy-beta;-ionone  (cytosol)
   Genes: GLYMA.13G202200 or GLYMA.12G236700

2329. lycopene beta;-cyclase (RXN1F_150_c)
   all-trans-lycopene -> gamma;-carotene  (cytosol)
   Genes: GLYMA.03G128900 or GLYMA.19G131400

2330. lycopene beta;-cyclase (RXN1F_151_c)
   gamma;-carotene -> all-trans-beta;-carotene  (cytosol)

2331. all-trans-beta;-carotene-9',10'-cleaving dioxygenase (RXN_10741_c)
   oxygen + all-trans-beta;-carotene -> all-trans-10'-apo-beta;-carotenal + beta;-ionone  (cytosol)
   Genes: GLYMA.13G202200 or GLYMA.12G236700 or GLYMA.U016700 or GLYMA.01G073200 or GLYMA.04G106200

2332. all-trans-beta;-apo-10'-carotenal 13,14-cleaving dioxygenase (RXN_12393_c)
   oxygen + all-trans-10'-apo-beta;-carotenal -> (2E,4E,6E)-4-methylocta-2,4,6-trienedial + 13-apo-beta;-carotenone  (cytosol)
   Genes: GLYMA.06G085800 or GLYMA.04G084100

2333. all-trans-10'-apo-beta;-carotenal dioxygenase (RXN_14334_c)
   oxygen + all-trans-10'-apo-beta;-carotenal -> beta;-ionone + 4,9-dimethyldodeca-2,4,6,8,10-pentaene-1,12-dial  (cytosol)
   Genes: GLYMA.13G202200 or GLYMA.12G236700

2334. beta;-carotene isomerase (RXN_13641_c)
   all-trans-beta;-carotene -> 9-cis-beta;-carotene  (cytosol)
   Genes: GLYMA.19G160300 or GLYMA.10G031100 or GLYMA.10G011900 or GLYMA.02G143300 or GLYMA.02G088200 or GLYMA.02G011300 or GLYMA.03G158000 or GLYMA.13G001100

2335. 9-cis-beta-carotene 9',10'-cleavage dioxygenase (RXN_13642_c)
   oxygen + 9-cis-beta;-carotene -> beta;-ionone + 9-cis-10'-apo-beta;-carotenal  (cytosol)
   Genes: GLYMA.U016700 or GLYMA.01G073200 or GLYMA.04G106200

2336. 9-cis-10'-apo-beta;-carotenal cleavage dioxygenase (RXN_13643_c)
   2 oxygen + 9-cis-10'-apo-beta;-carotenal -> (2E,4E,6E)-7-hydroxy-4-methylhepta-2,4,6-trienal + carlactone  (cytosol)
   Genes: GLYMA.06G085800 or GLYMA.04G084100

2337. RXN-7883 (RXN_7883_c)
   2 oxygen + all-trans-beta;-carotene -> 2 beta;-ionone + 4,9-dimethyldodeca-2,4,6,8,10-pentaene-1,12-dial  (cytosol)
   Genes: GLYMA.13G202200 or GLYMA.12G236700

2338. beta;-carotene 3-hydroxylase (RXN_8025_c)
   H+ + NADH + oxygen + all-trans-beta;-carotene -> NAD + H2O + beta;-cryptoxanthin  (cytosol)
   Genes: GLYMA.10G100200 or GLYMA.16G179100 or GLYMA.10G231200 or GLYMA.20G162600 or GLYMA.09G132200

2339. beta;-cryptoxanthin 3'-hydroxylase (RXN_8026_c)
   H+ + NADH + oxygen + beta;-cryptoxanthin -> NAD + H2O + zeaxanthin  (cytosol)
   Genes: GLYMA.10G100200 or GLYMA.16G179100 or GLYMA.10G231200 or GLYMA.20G162600 or GLYMA.09G132200

2340. RXN1F-152 (RXN1F_152_c)
   2 H+ + 2 NADH + 2 oxygen + all-trans-beta;-carotene -> 2 NAD + 2 H2O + zeaxanthin  (cytosol)
   Genes: GLYMA.20G162600 or GLYMA.10G231200 or GLYMA.16G179100 or GLYMA.09G132200 or GLYMA.10G100200

2341. RXN-8085 (RXN_8085_c)
   H+ + NADPH + oxygen + 24-hydroxy-beta;-amyrin -> NADP+ + H2O + soyasapogenol B  (cytosol)

2342. RXN-8090 (RXN_8090_c)
   oxygen + H2O + 1-naphthaldehyde -> H+ + hydrogen peroxide + 1-naphthoate  (cytosol)
   Genes: GLYMA.02G272200 or GLYMA.14G045100 or GLYMA.02G272400

2343. RXN-8091 (RXN_8091_c)
   oxygen + H2O + protocatechualdehyde -> H+ + hydrogen peroxide + protocatechuate  (cytosol)

2344. RXN-8094 (RXN_8094_c)
   oxygen + H2O + heptanal -> H+ + hydrogen peroxide + heptanoate  (cytosol)

2345. RXN-8220 (RXN_8220_c)
   H2O + 17-O-acetylnorajmaline -> H+ + Acetate + norajmaline  (cytosol)
   Genes: GLYMA.06G185700

2346. RXN-8222 (RXN_8222_c)
   H2O + 17-O-acetylajmaline -> 2 H+ + Acetate + ajmaline  (cytosol)
   Genes: GLYMA.06G185700

2347. RXN-8340 (RXN_8340_c)
   GTP -> diphosphate + cyclic pyranopterin phosphate  (cytosol)
   Genes: GLYMA.15G268400 or GLYMA.20G102700 or GLYMA.08G157800

2348. RXN-8344 (RXN_8344_c)
   H+ + ATP + molybdopterin -> diphosphate + molybdopterin adenine dinucleotide  (cytosol)
   Genes: GLYMA.02G272700

2349. RXN-8348 (RXN_8348_c)
   H+ + molybdopterin adenine dinucleotide + molybdate -> H2O + AMP + MoO2-molybdopterin cofactor  (cytosol)
   Genes: GLYMA.02G272700

2350. RXN-8352 (RXN_8352_c)
   H+ + NADPH + oxygen + 24-epi-campesterol -> NADP+ + 2 H2O + brassicasterol  (cytosol)
   Genes: GLYMA.13G217400 or GLYMA.15G095000

2351. RXN-8378 (RXN_8378_c)
   3 H+ + chlorophyll a -> Mg+2_c + pheophytin a  (cytosol)

2352. RXN-8357 (RXN_8357_c)
   H2O + pheophytin a -> H+ + pheophorbide a + phytol  (cytosol)
   Genes: GLYMA.09G226000 or GLYMA.12G010600 or GLYMA.10G135400 or GLYMA.09G230500 or GLYMA.20G214000 or GLYMA.U018300 or GLYMA.02G055200 or GLYMA.16G138000 or GLYMA.18G000300

2353. linolenate 9S-lipoxygenase (RXN_8497_c)
   oxygen + Alpha-linolenate -> 9(S)-HPOTE  (cytosol)
   Genes: GLYMA.20G144600 or GLYMA.10G249100

2354. RXN-8498 (RXN_8498_c)
   9(S)-HPOTE -> H2O + colnelenate  (cytosol)
   Genes: GLYMA.12G047600

2355. RXN-8500 (RXN_8500_c)
   9(S)-HPOTE -> H2O + 9,10-epoxy-10,12Z,15Z-octadecatrienoate  (cytosol)
   Genes: GLYMA.07G162900 or GLYMA.11G122700

2356. abietadienol hydroxylase (RXN_8508_c)
   H+ + NADPH + oxygen + abieta-7,13-dien-18-ol -> NADP+ + H2O + abieta-7,13-dien-18,18-diol  (cytosol)
   Genes: GLYMA.01G047300 or GLYMA.20G050000 or GLYMA.03G021500 or GLYMA.12G154100 or GLYMA.06G241200 or GLYMA.01G122300 or GLYMA.07G083400 or GLYMA.08G140500 or GLYMA.09G186400 or GLYMA.20G152300 or GLYMA.07G083200 or GLYMA.05G182800 or GLYMA.03G020400 or GLYMA.08G140600 or GLYMA.09G160900 or GLYMA.07G083300 or GLYMA.16G133800 or GLYMA.16G210300 or GLYMA.07G089700 or GLYMA.03G021600

2357. abietadiene-diol hydrolase (RXN_8509_c)
   abieta-7,13-dien-18,18-diol -> H2O + abieta-7,13-diene-18-al  (cytosol)

2358. RXN-8517 (RXN_8517_c)
   H+ + NADPH + oxygen + levopimaradienol -> NADP+ + H2O + levopiramadiene-diol  (cytosol)
   Genes: GLYMA.09G160900 or GLYMA.16G210300 or GLYMA.01G047300 or GLYMA.01G122300

2359. RXN-8516 (RXN_8516_c)
   levopiramadiene-diol -> H2O + levopimaradienal  (cytosol)

2360. RXN-8532 (RXN_8532_c)
   H+ + NADPH + oxygen + dehydroabietadienol -> NADP+ + H2O + dehydroabietadiene-diol  (cytosol)
   Genes: GLYMA.09G160900 or GLYMA.16G210300 or GLYMA.01G047300 or GLYMA.01G122300

2361. RXN-8533 (RXN_8533_c)
   dehydroabietadiene-diol -> H2O + dehydroabietadienal  (cytosol)

2362. RXN-8534 (RXN_8534_c)
   NADPH + oxygen + dehydroabietadienal -> NADP+ + H2O + dehydroabietate  (cytosol)
   Genes: GLYMA.09G160900 or GLYMA.16G210300 or GLYMA.01G047300 or GLYMA.01G122300

2363. RXN-8536 (RXN_8536_c)
   H+ + NADPH + oxygen + isopimaradienol -> NADP+ + H2O + isopimaradiene-diol  (cytosol)
   Genes: GLYMA.09G160900 or GLYMA.16G210300 or GLYMA.01G047300 or GLYMA.01G122300

2364. RXN-8537 (RXN_8537_c)
   isopimaradiene-diol -> H2O + isopimaradienal  (cytosol)

2365. RXN-8538 (RXN_8538_c)
   NADPH + oxygen + isopimaradienal -> NADP+ + H2O + isopimaric acid  (cytosol)
   Genes: GLYMA.09G160900 or GLYMA.16G210300 or GLYMA.01G047300 or GLYMA.01G122300

2366. RXN-8632 (RXN_8632_c)
   H+ + NADH + acetol -> NAD + (S)-propane-1,2-diol  (cytosol)

2367. (+)-pinoresinol reductase (RXN_8678_c)
   H+ + NADPH + (+)-pinoresinol -> NADP+ + (+)-lariciresinol  (cytosol)
   Genes: GLYMA.09G211500 or GLYMA.16G103900 or GLYMA.09G211600 or GLYMA.20G231700 or GLYMA.16G053600

2368. (+)-lariciresinol lyase (RXN_8679_c)
   H+ + NADPH + (+)-lariciresinol -> NADP+ + (-)-secoisolariciresinol  (cytosol)
   Genes: GLYMA.09G211600 or GLYMA.20G231700 or GLYMA.16G053600

2369. RXN-13433 (RXN_13433_c)
   2 NAD + (-)-secoisolariciresinol -> 2 H+ + 2 NADH + (-)-matairesinol  (cytosol)
   Genes: GLYMA.19G197200 or GLYMA.18G278500 or GLYMA.19G197000 or GLYMA.19G196900 or GLYMA.03G199600 or GLYMA.19G197100 or GLYMA.19G101900

2370. RXN-8680 (RXN_8680_c)
   NAD + (-)-secoisolariciresinol -> H+ + NADH + (-)-lactol  (cytosol)
   Genes: GLYMA.19G101900 or GLYMA.19G197200 or GLYMA.03G199600 or GLYMA.18G278500 or GLYMA.19G197100 or GLYMA.19G196900 or GLYMA.19G197000

2371. RXN-8681 (RXN_8681_c)
   NAD + (-)-lactol -> H+ + NADH + (-)-matairesinol  (cytosol)
   Genes: GLYMA.19G101900 or GLYMA.19G197200 or GLYMA.03G199600 or GLYMA.18G278500 or GLYMA.19G197100 or GLYMA.19G196900 or GLYMA.19G197000

2372. RXN-8682 (RXN_8682_c)
   (+)-pinoresinol <-> (-)-pinoresinol  (cytosol)

2373. (-)-pinoresinol reductase (RXN_8683_c)
   H+ + NADPH + (-)-pinoresinol -> NADP+ + (-)-lariciresinol  (cytosol)
   Genes: GLYMA.06G001000 or GLYMA.01G009500

2374. RXN-8694 (RXN_8694_c)
   (E)-2-methylcrotonoyl-CoA + 13-hydroxylupanine -> CoA + 13-[(E)-2-methylcrotonoyl]oxylupanine  (cytosol)
   Genes: GLYMA.16G202300 or GLYMA.16G201800

2375. RXN_8772_c
   H+ + NADPH + L-ARABINOSE_c <-> NADP+ + L-arabitol  (cytosol)

2376. RXN-14102 (RXN_14102_c)
   NAD + L-arabitol -> H+ + NADH + aldehydo-L-arabinose  (cytosol)